The Consensus Genome-Scale Metabolic Model of Yeast (hongzhonglu/digital_cell_course): Nitrogen metabolism
Organism: Saccharomyces cerevisiae S288C
6 reactions and 2 genes.

- carbon dioxide + H2O ⇌ bicarbonate + H+ in the mitochondrion. bicarbonate formation, no gene assigned.
- carbon dioxide + H2O ⇌ bicarbonate + H+ in the nucleus. bicarbonate formation, no gene assigned.
- carbon dioxide + H2O ⇌ bicarbonate + H+ in the cytoplasm. bicarbonate formation, encoded by NCE103.
- carbon dioxide + H2O ⇌ bicarbonate + H+ in the extracellular. bicarbonate formation, no gene assigned.
- NADH + 2 oxygen + 2 nitric oxide → H+ + NAD + 2 nitrate in the cytoplasm. nitric oxide, NADH2:oxygen oxidoreductase (EC 1.14.12.17), encoded by YHB1. added after new annotation (PR #142) | MetaNetX ID curated (PR #220) | KEGG ID curated (PR #220)
- NADPH + 2 oxygen + 2 nitric oxide → H+ + NADP(+) + 2 nitrate in the cytoplasm. nitric oxide, NADPH2:oxygen oxidoreductase (EC 1.14.12.17), encoded by YHB1. added after new annotation (PR #142)

Genes: NCE103, YHB1